2026093.4 (emmamglass/Gardnerella_Pangenome): Streptomycin biosynthesis
Organism: Bifidobacteriaceae bacterium NR016
3 reactions and 3 genes.
The model file names no subsystems; reactions are grouped by the subsystem or pathway that their identifiers have in BiGG, VMH, KEGG or MetaCyc, so a group may be only a fragment of its pathway.
The model names genes by KEGG entries, such as gva:HMPREF0424_1177. These are probably homologs, not this organism's own genes.

reaction | equation | compartment | EC | gene rule | PMID
rxn33182_c: Dtdp-Glucose 4,6-Dehydratase | dTDPglucose -> dTDP-4-oxo-6-deoxy-D-glucose + H2O | cytosol | 4.2.1.46 | gva:HMPREF0424_1177 | -
rxn38174_c: 1D-myo-inositol-3-phosphate lyase (isomerizing) | 6-O-phosphonato-alpha-D-glucopyranose -> Inositol 3-phosphate | cytosol | 5.5.1.4 | gva:HMPREF0424_1276 | -
rxn28001_c: Myo-Inositol-1(Or 4)-Monophosphatase | Inositol 3-phosphate + H2O -> Phosphate + L-Inositol | cytosol | 3.1.3.25 | gva:HMPREF0424_0896 | -

Genes: gva:HMPREF0424_1177, gva:HMPREF0424_0896, gva:HMPREF0424_1276